KBase model GCF_000184705.1: Methane metabolism
Organism: Thermaerobacter marianensis DSM 12885
4 reactions and 7 genes.
The model file names no subsystems; reactions are grouped by the subsystem or pathway that their identifiers have in BiGG, VMH, KEGG or MetaCyc, so a group may be only a fragment of its pathway.

1. (2R)-O-phospho-3-sulfolactate sulfo-lyase, EC 4.4.1.19
   Phosphoenolpyruvate + Sulfite -> (2R)-Phosphosulfolactate  (cytosol)
   Genes: TMAR_RS05335

2. ATP:D-fructose-6-phosphate 1-phosphotransferase, EC 2.7.1.11
   ATP + D-fructose-6-phosphate <-> ADP + H+ + D-fructose-1,6-bisphosphate  (cytosol)
   Genes: TMAR_RS01990

3. D-Fructose-1,6-bisphosphate 1-phosphohydrolase, EC 3.1.3.11
   H2O + D-fructose-1,6-bisphosphate -> Phosphate + D-fructose-6-phosphate  (cytosol)
   Genes: TMAR_RS02425 or TMAR_RS04565

4. D-fructose-1,6-bisphosphate D-glyceraldehyde-3-phosphate-lyase (glycerone-phosphate-forming), EC 4.1.2.13
   D-fructose-1,6-bisphosphate <-> Glycerone-phosphate + Glyceraldehyde3-phosphate  (cytosol)
   Genes: TMAR_RS03730 and TMAR_RS09245 and TMAR_RS02420